Pathway: Degradation of aromatic compounds - Glaesserella parasuis ZJ0906
KEGG pathway hpaz01220
Organism: Glaesserella parasuis ZJ0906 (Prokaryotes > Bacteria > other Gammaproteobacteria > Glaesserella)
Genes are placed on KEGG's reference pathway by orthology. The organism may not use every step.
Class: Pathway map

[Reactions]
* Phenol => 4-Hydroxybenzoate. 4-Hydroxybenzoate <=> Phenol + CO2 (R01238, EC 4.1.1.61). Catalysed by flavin prenyltransferase: K756_04965.
